Cardiolipin Biosynthesis CL(a-13:0/15:0/i-16:0/17:0) (SMP0311338)

Organism: Mus musculus
Category: Metabolite Pathway / Metabolic

Description:
Cardiolipin (CL) is an important component of the inner mitochondrial membrane where it constitutes about 20% of the total lipid composition. It is essential for the optimal function of numerous enzymes that are involved in mitochondrial energy metabolism (Wikipedia). Cardiolipin biosynthesis occurs mainly in the mitochondria, but there also exists an alternative synthesis route for CDP-diacylglycerol that takes place in the endoplasmic reticulum. This second route may supplement this pathway. All membrane-localized enzymes are coloured dark green in the image. First, dihydroxyacetone phosphate (or glycerone phosphate) from glycolysis is used by the cytosolic enzyme glycerol-3-phosphate dehydrogenase [NAD(+)] to synthesize sn-glycerol 3-phosphate. Second, the mitochondrial outer membrane enzyme glycerol-3-phosphate acyltransferase esterifies an acyl-group to the sn-1 position of sn-glycerol 3-phosphate to form 1-acyl-sn-glycerol 3-phosphate (lysophosphatidic acid or LPA). Third, the enzyme 1-acyl-sn-glycerol-3-phosphate acyltransferase converts LPA into phosphatidic acid (PA or 1,2-diacyl-sn-glycerol 3-phosphate) by esterifying an acyl-group to the sn-2 position of the glycerol backbone. PA is then transferred to the inner mitochondrial membrane to continue cardiolipin synthesis. Fourth, magnesium-dependent phosphatidate cytidylyltransferase catalyzes the conversion of PA into CDP-diacylglycerol. Fifth, CDP-diacylglycerol--glycerol-3-phosphate 3-phosphatidyltransferase synthesizes phosphatidylglycerophosphate (PGP). Sixth, phosphatidylglycerophosphatase and protein-tyrosine phosphatase dephosphorylates PGP to form phosphatidylglycerol (PG). Last, cardiolipin synthase catalyzes the synthesis of cardiolipin by transferring a phosphatidyl group from a second CDP-diacylglycerol to PG. It requires a divalent metal cation cofactor.

References:
PMID 3027100, PMID 3755721, PMID 3015943, PMID 1721057, PMID 16682971, PMID 16141072